A KEGG organism pathway
Organism: Achromobacter sp. HNDS-1 (Prokaryotes > Bacteria > Betaproteobacteria > Achromobacter)
The steps and any description are KEGG's general ones. This genome's genes are matched to them by orthology.
Only part of this genome's gene assignments is listed here.

Reaction sequence 1 (genes listed for only part of it):
(1) D-Glyceraldehyde 3-phosphate + Pyruvate <=> 1-Deoxy-D-xylulose 5-phosphate. Pyruvate + D-Glyceraldehyde 3-phosphate <=> 1-Deoxy-D-xylulose 5-phosphate + CO2 (R05636, EC 2.2.1.7). Catalysed by 1-deoxy-D-xylulose-5-phosphate synthase: dxs (ABFG95_22665).
(2) 1-Deoxy-D-xylulose 5-phosphate => 2-C-Methyl-D-erythritol 4-phosphate. Reaction R05688.
(3) 2-C-Methyl-D-erythritol 4-phosphate => 4-(Cytidine 5'-diphospho)-2-C-methyl-D-erythritol. 2-C-Methyl-D-erythritol 4-phosphate + CTP <=> 4-(Cytidine 5'-diphospho)-2-C-methyl-D-erythritol + Diphosphate (R05633, EC 2.7.7.60). Catalysed by 2-C-methyl-D-erythritol 4-phosphate cytidylyltransferase: ispD (ABFG95_21080).
(4) 4-(Cytidine 5'-diphospho)-2-C-methyl-D-erythritol => 2-Phospho-4-(cytidine 5'-diphospho)-2-C-methyl-D-erythritol. 4-(Cytidine 5'-diphospho)-2-C-methyl-D-erythritol + ATP <=> 2-Phospho-4-(cytidine 5'-diphospho)-2-C-methyl-D-erythritol + ADP (R05634, EC 2.7.1.148). Catalysed by 4-diphosphocytidyl-2-C-methyl-D-erythritol kinase: ispE (ABFG95_10945).
(5) 2-Phospho-4-(cytidine 5'-diphospho)-2-C-methyl-D-erythritol => 2-C-Methyl-D-erythritol 2,4-cyclodiphosphate. 2-Phospho-4-(cytidine 5'-diphospho)-2-C-methyl-D-erythritol <=> 2-C-Methyl-D-erythritol 2,4-cyclodiphosphate + CMP (R05637, EC 4.6.1.12). Catalysed by 2-C-methyl-D-erythritol 2,4-cyclodiphosphate synthase: ispF (ABFG95_21085).
(6) 2-C-Methyl-D-erythritol 2,4-cyclodiphosphate => 1-Hydroxy-2-methyl-2-butenyl 4-diphosphate. 2-C-Methyl-D-erythritol 2,4-cyclodiphosphate + 2 Reduced ferredoxin <=> 1-Hydroxy-2-methyl-2-butenyl 4-diphosphate + H2O + 2 Oxidized ferredoxin (R08689, EC 1.17.7.1). Catalysed by (E)-4-hydroxy-3-methylbut-2-enyl-diphosphate synthase: ispG (ABFG95_24080). Alternatively: 1-Hydroxy-2-methyl-2-butenyl 4-diphosphate + H2O + Oxidized flavodoxin <=> 2-C-Methyl-D-erythritol 2,4-cyclodiphosphate + Reduced flavodoxin (R10859, EC 1.17.7.3). Catalysed by (E)-4-hydroxy-3-methylbut-2-enyl-diphosphate synthase: ispG.
(7) 1-Hydroxy-2-methyl-2-butenyl 4-diphosphate => Isopentenyl diphosphate. 1-Hydroxy-2-methyl-2-butenyl 4-diphosphate + 2 Reduced ferredoxin + 2 H+ <=> Isopentenyl diphosphate + 2 Oxidized ferredoxin + H2O (R05884, EC 1.17.7.4). Catalysed by 4-hydroxy-3-methylbut-2-en-1-yl diphosphate reductase: ispH (ABFG95_22430).
(8) Isopentenyl diphosphate <=> Dimethylallyl diphosphate. Reaction R01123.

Further reactions:
- Acetyl-CoA <=> Acetoacetyl-CoA. 2 Acetyl-CoA <=> CoA + Acetoacetyl-CoA (R00238, EC 2.3.1.9). Catalysed by acetyl-CoA C-acetyltransferase: ABFG95_05365, bktB (ABFG95_07340).
- 1-Hydroxy-2-methyl-2-butenyl 4-diphosphate => Dimethylallyl diphosphate. Dimethylallyl diphosphate + 2 Oxidized ferredoxin + H2O <=> 1-Hydroxy-2-methyl-2-butenyl 4-diphosphate + 2 Reduced ferredoxin + 2 H+ (R08210, EC 1.17.7.4). Catalysed by 4-hydroxy-3-methylbut-2-en-1-yl diphosphate reductase: ispH.
- trans,trans-Farnesyl diphosphate => di-trans,poly-cis-Undecaprenyl diphosphate. trans,trans-Farnesyl diphosphate + 8 Isopentenyl diphosphate <=> di-trans,poly-cis-Undecaprenyl diphosphate + 8 Diphosphate (R06447, EC 2.5.1.31). Catalysed by undecaprenyl diphosphate synthase: uppS (ABFG95_26705).
- trans,trans-Farnesyl diphosphate => all-trans-Octaprenyl diphosphate. trans,trans-Farnesyl diphosphate + 5 Isopentenyl diphosphate <=> all-trans-Octaprenyl diphosphate + 5 Diphosphate (R09248, EC 2.5.1.90). Catalysed by octaprenyl-diphosphate synthase: ispB (ABFG95_12925).
- S-Farnesyl protein => Protein C-terminal S-farnesyl-L-cysteine. S-Farnesyl protein + H2O <=> Protein C-terminal S-farnesyl-L-cysteine + Peptide (R09845, EC 3.4.24.84). Catalysed by STE24 endopeptidase: ABFG95_22325.

The pathway described above: Terpenoid backbone biosynthesis - Achromobacter sp. HNDS-1
KEGG pathway achh00900
Class: Metabolism > Metabolism of terpenoids and polyketides
